Path2Models BMID000000142501: Citrate cycle (TCA cycle)
Organism: Chlamydia trachomatis serovar G (strain G/11074)
21 reactions and 21 genes.
The model assigns no subsystems; reactions are grouped by the KEGG pathway of their KEGG reaction, so a group may be only a fragment of its pathway. Arrows are two-way because the pipeline did not curate directions.

reaction | equation | compartment | EC | gene rule | PMID
MNXR5404_i: oxalosuccinate carboxy-lyase (2-oxoglutarate-forming) | H(+) + oxalatosuccinate(3-) <-> CO(2) + 2-oxoglutarate | intracellular | 1.1.1.41, 1.1.1.42, 4.1.1.- | - | -
MNXR59171_i: R00621 | 2 H(+) + 2-oxoglutarate + Thiamine diphosphate <-> CO(2) + 3-Carboxy-1-hydroxypropyl-ThPP | intracellular | 1.2.4.2 | G11074_00285 or G11074_00290 or G11074_02065 or G11074_02930 | -
MNXR59473_i: R03316 | [Dihydrolipoyllysine-residue succinyltransferase] S-succinyldihydrolipoyllysine + Thiamine diphosphate <-> 3-Carboxy-1-hydroxypropyl-ThPP + Enzyme N6-(lipoyl)lysine | intracellular | 1.2.4.2 | G11074_00285 or G11074_00290 or G11074_02065 or G11074_02930 | -
MNXR59470_i: R03270 | H(+) + [Dihydrolipoyllysine-residue acetyltransferase] S-acetyldihydrolipoyllysine + Thiamine diphosphate <-> 2-Hydroxyethyl-ThPP + Enzyme N6-(lipoyl)lysine | intracellular | 1.2.4.1 | G11074_01260 or G11074_01265 or G11074_01270 or G11074_02930 | -
MNXR59103_i: pyruvate:thiamin diphosphate acetaldehydetransferase (decarboxylating) | H(+) + H(+) + pyruvate + Thiamine diphosphate <-> CO(2) + 2-Hydroxyethyl-ThPP | intracellular | 1.2.4.1, 2.2.1.6, 4.1.1.1 | G11074_01260 or G11074_01265 or G11074_01270 or G11074_02930 or MetaCyc_GJU4_259_MONOMER or MetaCyc_GJU4_260_MONOMER or MetaCyc_GJU4_261_MONOMER | -
MNXR55831_i: GTP:oxaloacetate carboxy-lyase (adding GTP;phosphoenolpyruvate-forming) | H(+) + oxaloacetate + GTP <-> CO(2) + GDP(2-) + phosphoenolpyruvate | intracellular | 4.1.1.32 | G11074_03755 or MetaCyc_GJU4_751_MONOMER | -
MNXR57656_i: ITP:oxaloacetate carboxy-lyase (adding ITP; phosphoenolpyruvate-forming) | H(+) + CO(2) + phosphoenolpyruvate + IDP <-> ITP(3-) + oxaloacetate | intracellular | 4.1.1.32, 4.1.1.49 | G11074_03755 | -
MNXR59181_i: Succinate:CoA ligase (IDP-forming) | H(+) + phosphate + IDP + succinyl-CoA(5-) <-> CoA + succinate(2-) + ITP(3-) | intracellular | 6.2.1.4 | G11074_04360 or G11074_04365 | -
MNXR4958_i: Succinate:CoA ligase (ADP-forming) | ADP + phosphate + succinyl-CoA(5-) <-> CoA + succinate(2-) + ATP | intracellular | 6.2.1.4, 6.2.1.5 | G11074_04360 or G11074_04365 | -
MNXR55927_i: Succinate:CoA ligase (GDP-forming) | H(+) + CoA + succinate(2-) + GTP <-> GDP(2-) + phosphate + succinyl-CoA(5-) | intracellular | 6.2.1.4 | G11074_04360 or G11074_04365 | -
MNXR15076_i: succinyl-CoA:enzyme N6-(dihydrolipoyl)lysine S-succinyltransferase | dihydrolipoylprotein + succinyl-CoA(5-) <-> CoA + [Dihydrolipoyllysine-residue succinyltransferase] S-succinyldihydrolipoyllysine | intracellular | 2.3.1.61 | G11074_00290 or G11074_02065 or G11074_00285 or G11074_02930 | -
MNXR3972_i: 2-oxoglutarate:ferredoxin oxidoreductase (decarboxylating) | 2 H(+) + CO(2) + 2 reduced ferredoxin + succinyl-CoA(5-) <-> CoA + 2 oxidized ferredoxin + 2-oxoglutarate | intracellular | 1.2.7.3 | G11074_00285 or G11074_00290 or G11074_02065 or G11074_02930 | -
MNXR56605_i: pyruvate:ferredoxin 2-oxidoreductase (CoA-acetylating) | H(+) + CO(2) + reduced ferredoxin + acetyl-CoA(4-) <-> CoA + oxidized ferredoxin + pyruvate | intracellular | 1.2.7.-, 1.2.7.1 | G11074_01260 or G11074_01265 or G11074_01270 or G11074_02930 | -
MNXR35686_i: Succinate:ubiquinone oxidoreductase | succinate(2-) + Ubiquinone <-> Ubiquinol + fumarate(2-) | intracellular | 1.3.5.1 | G11074_03100 or G11074_03105 or G11074_03110 or G11074_03115 | -
MNXR2338_i: (S)-malate hydro-lyase (fumarate-forming) | H2O + fumarate(2-) <-> (S)-malate | intracellular | 4.2.1.2 | G11074_04550 | -
MNXR3464_i: (S)-malate:NAD+ oxidoreductase | H(+) + NADH(2-) + oxaloacetate <-> NAD(+) + (S)-malate | intracellular | 1.1.1.299, 1.1.1.37, 1.1.1.38 | G11074_01945 | -
MNXR60456_i: enzyme N6-(dihydrolipoyl)lysine:NAD+ oxidoreductase | H(+) + NADH(2-) + Enzyme N6-(lipoyl)lysine <-> dihydrolipoylprotein + NAD(+) | intracellular | 1.8.1.4 | G11074_02930 or G11074_00285 or G11074_00290 or G11074_02065 or G11074_01750 or G11074_01260 or G11074_01265 or G11074_01270 | -
MNXR15075_i: acetyl-CoA:enzyme N6-(dihydrolipoyl)lysine S-acetyltransferase | dihydrolipoylprotein + acetyl-CoA(4-) <-> CoA + [Dihydrolipoyllysine-residue acetyltransferase] S-acetyldihydrolipoyllysine | intracellular | 2.3.1.12 | G11074_01270 or G11074_01260 or G11074_01265 or G11074_02930 | -
MNXR4383_i: ATP:oxaloacetate carboxy-lyase (transphosphorylating;phosphoenolpyruvate-forming) | CO(2) + ADP + phosphoenolpyruvate <-> ATP + oxaloacetate | intracellular | 4.1.1.49 | G11074_03755 or MetaCyc_GJU4_751_MONOMER | -
MNXR1298_i: acetyl-CoA:oxaloacetate C-acetyltransferase (thioester-hydrolysing) | H2O + acetyl-CoA(4-) + oxaloacetate <-> H(+) + CoA + citrate | intracellular | 2.3.3.1, 2.3.3.3, 4.1.3.7 | - | -
MNXR443_i: citrate hydro-lyase (cis-aconitate-forming) | H2O + cis-aconitate(3-) <-> citrate | intracellular | 4.2.1.3, 4.2.1.4 | - | -